Glycolysis/gluconeogenesis in Parageobacillus toebii
Subsystem of Parageobacillus_toebii_MAG_02_testmultiplegenomes (TheMEMOLab/SalmonMicrobialGenomeAtlas_SMGA), a genome-scale metabolic model of Parageobacillus toebii. It holds 31 reactions and 34 genes.

1. alcohol dehydrogenase (ethanol) (ALCD2x), EC 1.1.1.1, 1.1.1.71
   Ethanol + NAD+ <=> Acetaldehyde + H+ + NADH  (cytosol)
   Genes: Parageobacillus_toebii_MAG_02__testmultiplegenomes.RAST.CDS.1099 or Parageobacillus_toebii_MAG_02__testmultiplegenomes.RAST.CDS.109 or Parageobacillus_toebii_MAG_02__testmultiplegenomes.RAST.CDS.206

2. Aldehyde Dehydrogenase (Acetaldehyde, NAD) (ALDD2x), EC 1.2.1.3, 1.2.1.5
   Acetaldehyde + H2O + NAD+ => Acetate + 2 H+ + NADH  (cytosol)
   Genes: Parageobacillus_toebii_MAG_02__testmultiplegenomes.RAST.CDS.1098 or Parageobacillus_toebii_MAG_02__testmultiplegenomes.RAST.CDS.1208 or Parageobacillus_toebii_MAG_02__testmultiplegenomes.RAST.CDS.108

3. Acetyl Coenzyme A Synthetase (ACS), EC 6.2.1.1
   Acetate + ATP + CoA => Acetyl-CoA + AMP + Diphosphate  (cytosol)
   Genes: Parageobacillus_toebii_MAG_02__testmultiplegenomes.RAST.CDS.646 or Parageobacillus_toebii_MAG_02__testmultiplegenomes.RAST.CDS.3268

4. pyruvate dehydrogenase (dihydrolipoamide) reversible (PDHbr), EC 2.3.1.12, 2.3.1.168
   S-Acetyldihydrolipoamide + CoA <=> Acetyl-CoA + dihydrolipoamide  (cytosol)
   Genes: Parageobacillus_toebii_MAG_02__testmultiplegenomes.RAST.CDS.2944

5. pyruvate dehydrogenase (dihydrolipoamide dehydrogenase) (PDHc)
   dihydrolipoamide + NAD+ => H+ + lipoamide + NADH  (cytosol)
   Genes: Parageobacillus_toebii_MAG_02__testmultiplegenomes.RAST.CDS.871 or Parageobacillus_toebii_MAG_02__testmultiplegenomes.RAST.CDS.1906

6. Aldehyde Dehydrogenase (Acetaldehyde, NADP) (ALDD2y), EC 1.2.1.-, 1.2.1.4, 1.2.1.5
   Acetaldehyde + H2O + NADP+ => Acetate + 2 H+ + NADPH  (cytosol)
   Genes: Parageobacillus_toebii_MAG_02__testmultiplegenomes.RAST.CDS.2333 or Parageobacillus_toebii_MAG_02__testmultiplegenomes.RAST.CDS.1287 or Parageobacillus_toebii_MAG_02__testmultiplegenomes.RAST.CDS.228

7. aldehyde dehydrogenase D glyceraldehyde NAD (ALDD8x)
   D-Glyceraldehyde + H2O + NAD+ => D-glycerate + 2 H+ + NADH  (cytosol)
   Genes: Parageobacillus_toebii_MAG_02__testmultiplegenomes.RAST.CDS.1098 or Parageobacillus_toebii_MAG_02__testmultiplegenomes.RAST.CDS.108 or Parageobacillus_toebii_MAG_02__testmultiplegenomes.RAST.CDS.1208

8. Enolase (ENO), EC 4.2.1.11
   D-Glycerate 2-phosphate <=> H2O + Phosphoenolpyruvate  (cytosol)
   Genes: Parageobacillus_toebii_MAG_02__testmultiplegenomes.RAST.CDS.2126

9. Pyruvate Kinase (PYK), EC 2.7.1.40
   ADP + H+ + Phosphoenolpyruvate => ATP + Pyruvate  (cytosol)
   Genes: Parageobacillus_toebii_MAG_02__testmultiplegenomes.RAST.CDS.2666 or Parageobacillus_toebii_MAG_02__testmultiplegenomes.RAST.CDS.3450

10. L-Lactate Dehydrogenase (LDH_L), EC 1.1.1.27
   L-lactate + NAD+ <=> H+ + NADH + Pyruvate  (cytosol)
   Genes: Parageobacillus_toebii_MAG_02__testmultiplegenomes.RAST.CDS.1044

11. GTP:Pyruvate O2-Phosphotransferase (r0122)
   GDP + H+ + Phosphoenolpyruvate => GTP + Pyruvate  (cytosol)
   Genes: Parageobacillus_toebii_MAG_02__testmultiplegenomes.RAST.CDS.3450 or Parageobacillus_toebii_MAG_02__testmultiplegenomes.RAST.CDS.2666

12. CTP:Pyruvate O2-Phosphotransferase (r0153)
   CDP + H+ + Phosphoenolpyruvate => CTP + Pyruvate  (cytosol)
   Genes: Parageobacillus_toebii_MAG_02__testmultiplegenomes.RAST.CDS.2666 or Parageobacillus_toebii_MAG_02__testmultiplegenomes.RAST.CDS.3450

13. UTP:Pyruvate O2-Phosphotransferase (r0165)
   H+ + Phosphoenolpyruvate + UDP => Pyruvate + UTP  (cytosol)
   Genes: Parageobacillus_toebii_MAG_02__testmultiplegenomes.RAST.CDS.3450 or Parageobacillus_toebii_MAG_02__testmultiplegenomes.RAST.CDS.2666

14. DATP:Pyruvate O2-Phosphotransferase (r0280), EC 2.7.1.40
   dADP + H+ + Phosphoenolpyruvate => dATP + Pyruvate  (cytosol)
   Genes: Parageobacillus_toebii_MAG_02__testmultiplegenomes.RAST.CDS.3450 or Parageobacillus_toebii_MAG_02__testmultiplegenomes.RAST.CDS.2666

15. DATP:Pyruvate O2-Phosphotransferase (r0413)
   dGDP + H+ + Phosphoenolpyruvate => dGTP + Pyruvate  (cytosol)
   Genes: Parageobacillus_toebii_MAG_02__testmultiplegenomes.RAST.CDS.3450 or Parageobacillus_toebii_MAG_02__testmultiplegenomes.RAST.CDS.2666

16. fructose-1-phosphate kinase (FRUK), EC 2.7.1.56
   ATP + D-Fructose 1-phosphate => ADP + D-Fructose 1,6-bisphosphate + H+  (cytosol)
   Genes: Parageobacillus_toebii_MAG_02__testmultiplegenomes.RAST.CDS.3339

17. Fructose-Bisphosphate Aldolase (FBA), EC 4.1.2.13
   D-Fructose 1,6-bisphosphate <=> Dihydroxyacetone phosphate + Glyceraldehyde 3-phosphate  (cytosol)
   Genes: Parageobacillus_toebii_MAG_02__testmultiplegenomes.RAST.CDS.3410

18. Triose-Phosphate Isomerase (TPI), EC 5.3.1.1
   Dihydroxyacetone phosphate <=> Glyceraldehyde 3-phosphate  (cytosol)
   Genes: Parageobacillus_toebii_MAG_02__testmultiplegenomes.RAST.CDS.2124

19. Glyceraldehyde-3-Phosphate Dehydrogenase (GAPD), EC 1.2.1.12, 1.2.1.59
   Glyceraldehyde 3-phosphate + NAD+ + phosphate <=> 3-Phospho-D-glyceroyl phosphate + H+ + NADH  (cytosol)
   Genes: Parageobacillus_toebii_MAG_02__testmultiplegenomes.RAST.CDS.2122

20. Acylphosphatase (ACYP), EC 3.6.1.7
   3-Phospho-D-glyceroyl phosphate + H2O => 3-Phospho-D-glycerate + H+ + phosphate  (cytosol)
   Genes: Parageobacillus_toebii_MAG_02__testmultiplegenomes.RAST.CDS.702

21. Phosphoglycerate Kinase (PGK), EC 2.7.2.3
   3-Phospho-D-glycerate + ATP <=> 3-Phospho-D-glyceroyl phosphate + ADP  (cytosol)
   Genes: Parageobacillus_toebii_MAG_02__testmultiplegenomes.RAST.CDS.2123

22. D-Glyceraldehyde-3-phosphate:NADP+ oxidoreductase(phosphorylating) (GAPD_NADP)
   Glyceraldehyde 3-phosphate + NADP+ + phosphate <=> 3-Phospho-D-glyceroyl phosphate + H+ + NADPH  (cytosol)
   Genes: Parageobacillus_toebii_MAG_02__testmultiplegenomes.RAST.CDS.225

23. Phosphoglycerate Mutase (PGM), EC 5.4.2.1, 5.4.2.11, 5.4.2.12
   D-Glycerate 2-phosphate <=> 3-Phospho-D-glycerate  (cytosol)
   Genes: Parageobacillus_toebii_MAG_02__testmultiplegenomes.RAST.CDS.2125

24. Fructose-Bisphosphatase (FBP), EC 3.1.3.11
   D-Fructose 1,6-bisphosphate + H2O => D-Fructose 6-phosphate + phosphate  (cytosol)
   Genes: Parageobacillus_toebii_MAG_02__testmultiplegenomes.RAST.CDS.3407

25. beta-D-Glucose 6-phosphate ketol-isomerase (G6PI3), EC 5.3.1.9
   beta-D-glucose 6-phosphate <=> D-Fructose 6-phosphate  (cytosol)
   Genes: Parageobacillus_toebii_MAG_02__testmultiplegenomes.RAST.CDS.2626

26. Phosphofructokinase (PFK), EC 2.7.1.11
   ATP + D-Fructose 6-phosphate => ADP + D-Fructose 1,6-bisphosphate + H+  (cytosol)
   Genes: Parageobacillus_toebii_MAG_02__testmultiplegenomes.RAST.CDS.3449

27. Glucose-6-Phosphate Isomerase (PGI), EC 5.3.1.9
   D-Glucose 6-phosphate <=> D-Fructose 6-phosphate  (cytosol)
   Genes: Parageobacillus_toebii_MAG_02__testmultiplegenomes.RAST.CDS.2626

28. glucose-1-phosphate adenylyltransferase (GLGC), EC 2.7.7.27
   ATP + D-Glucose 1-phosphate + H+ => ADP alpha-D-glucoside(2-) + Diphosphate  (cytosol)
   Genes: Parageobacillus_toebii_MAG_02__testmultiplegenomes.RAST.CDS.3025 and (Parageobacillus_toebii_MAG_02__testmultiplegenomes.RAST.CDS.1878 or Parageobacillus_toebii_MAG_02__testmultiplegenomes.RAST.CDS.3026)

29. Hexokinase (D-Glucose:ATP) (HEX1), EC 2.7.1.1, 2.7.1.2
   ATP + D-glucose => ADP + D-Glucose 6-phosphate + H+  (cytosol)
   Genes: Parageobacillus_toebii_MAG_02__testmultiplegenomes.RAST.CDS.1137

30. Phosphoglucomutase (PGMT), EC 5.4.2.2, 5.4.2.5, 5.4.2.8
   D-Glucose 1-phosphate <=> D-Glucose 6-phosphate  (cytosol)
   Genes: Parageobacillus_toebii_MAG_02__testmultiplegenomes.RAST.CDS.1077

31. Phosphofructokinase (PFK_2), EC 2.7.1.11, 2.7.1.144, 2.7.1.56
   ATP + D-Tagatose 6-phosphate => ADP + H+ + D-Tagatose 1,6-biphosphate  (cytosol)
   Genes: Parageobacillus_toebii_MAG_02__testmultiplegenomes.RAST.CDS.3449

Genes: Parageobacillus_toebii_MAG_02__testmultiplegenomes.RAST.CDS.646, Parageobacillus_toebii_MAG_02__testmultiplegenomes.RAST.CDS.3268, Parageobacillus_toebii_MAG_02__testmultiplegenomes.RAST.CDS.702, Parageobacillus_toebii_MAG_02__testmultiplegenomes.RAST.CDS.1099, Parageobacillus_toebii_MAG_02__testmultiplegenomes.RAST.CDS.109, Parageobacillus_toebii_MAG_02__testmultiplegenomes.RAST.CDS.206, Parageobacillus_toebii_MAG_02__testmultiplegenomes.RAST.CDS.1098, Parageobacillus_toebii_MAG_02__testmultiplegenomes.RAST.CDS.1208, Parageobacillus_toebii_MAG_02__testmultiplegenomes.RAST.CDS.108, Parageobacillus_toebii_MAG_02__testmultiplegenomes.RAST.CDS.2333, Parageobacillus_toebii_MAG_02__testmultiplegenomes.RAST.CDS.1287, Parageobacillus_toebii_MAG_02__testmultiplegenomes.RAST.CDS.228, Parageobacillus_toebii_MAG_02__testmultiplegenomes.RAST.CDS.2126, Parageobacillus_toebii_MAG_02__testmultiplegenomes.RAST.CDS.3410, Parageobacillus_toebii_MAG_02__testmultiplegenomes.RAST.CDS.3407, Parageobacillus_toebii_MAG_02__testmultiplegenomes.RAST.CDS.3339, Parageobacillus_toebii_MAG_02__testmultiplegenomes.RAST.CDS.2626, Parageobacillus_toebii_MAG_02__testmultiplegenomes.RAST.CDS.2122, Parageobacillus_toebii_MAG_02__testmultiplegenomes.RAST.CDS.225, Parageobacillus_toebii_MAG_02__testmultiplegenomes.RAST.CDS.3025, Parageobacillus_toebii_MAG_02__testmultiplegenomes.RAST.CDS.1878, Parageobacillus_toebii_MAG_02__testmultiplegenomes.RAST.CDS.3026, Parageobacillus_toebii_MAG_02__testmultiplegenomes.RAST.CDS.1137, Parageobacillus_toebii_MAG_02__testmultiplegenomes.RAST.CDS.1044, Parageobacillus_toebii_MAG_02__testmultiplegenomes.RAST.CDS.2944, Parageobacillus_toebii_MAG_02__testmultiplegenomes.RAST.CDS.871, Parageobacillus_toebii_MAG_02__testmultiplegenomes.RAST.CDS.1906, Parageobacillus_toebii_MAG_02__testmultiplegenomes.RAST.CDS.3449, Parageobacillus_toebii_MAG_02__testmultiplegenomes.RAST.CDS.2123, Parageobacillus_toebii_MAG_02__testmultiplegenomes.RAST.CDS.2125, Parageobacillus_toebii_MAG_02__testmultiplegenomes.RAST.CDS.1077, Parageobacillus_toebii_MAG_02__testmultiplegenomes.RAST.CDS.2666, Parageobacillus_toebii_MAG_02__testmultiplegenomes.RAST.CDS.3450, Parageobacillus_toebii_MAG_02__testmultiplegenomes.RAST.CDS.2124